A KEGG organism pathway
Organism: Klebsiella pneumoniae subsp. pneumoniae KPNIH10 (Prokaryotes > Bacteria > Enterobacteria > Klebsiella)
Derived from the reference map by orthology, which does not show that the pathway is active here.

[Reaction sequence 1 (genes listed for only part of it)]
1. Toluene => Benzyl alcohol. Reaction R02550. No gene is listed for this step.
2. Benzyl alcohol => Benzaldehyde. Benzyl alcohol + NAD+ <=> Benzaldehyde + NADH + H+ (R01763, EC 1.1.1.90). Catalysed by aryl-alcohol dehydrogenase: KPNIH10_14440.
3. Benzaldehyde => Benzoate. Benzaldehyde + NAD+ + H2O <=> Benzoate + NADH + H+ (R01419, EC 1.2.1.28). Catalysed by benzaldehyde dehydrogenase (NAD): KPNIH10_14285.

[Further reactions]
  3-Hydroxybenzaldehyde => 3-Hydroxybenzoate. 3-Hydroxybenzaldehyde + NAD+ + H2O <=> 3-Hydroxybenzoate + NADH + H+ (R07667, EC 1.2.1.28). Catalysed by benzaldehyde dehydrogenase (NAD): KPNIH10_14285.
  4-Hydroxybenzaldehyde => 4-Hydroxybenzoate. 4-Hydroxybenzaldehyde + NAD+ + H2O <=> 4-Hydroxybenzoate + NADH + H+ (R01293, EC 1.2.1.28). Catalysed by benzaldehyde dehydrogenase (NAD): KPNIH10_14285.
  4-Methylcatechol => 3-Methyl-cis,cis-hexadienedioate. 4-Methylcatechol + Oxygen <=> 3-Methyl-cis,cis-hexadienedioate (R05299, EC 1.13.11.1). Catalysed by catechol 1,2-dioxygenase: KPNIH10_14060.
  3-Methyl-cis,cis-hexadienedioate => 4-Methylmuconolactone. 4-Methylmuconolactone <=> 3-Methyl-cis,cis-hexadienedioate (R05300, EC 5.5.1.1). Catalysed by muconate cycloisomerase: KPNIH10_14070.
  3-Methyl-cis,cis-hexadienedioate <=> 3-Methylmuconolactone (R09229, EC 5.5.1.1). Catalysed by muconate cycloisomerase: KPNIH10_14070.
  3-Chloro-2-methyldienelactone => 3-Chloro-2-methylmaleylacetate. 3-Chloro-2-methyldienelactone + H2O <=> 3-Chloro-2-methylmaleylacetate (R09220, EC 3.1.1.45). Catalysed by carboxymethylenebutenolidase: KPNIH10_00915.
  2-Chloro-5-methyl-cis-dienelactone => 2-Chloro-5-methylmaleylacetate. 2-Chloro-5-methyl-cis-dienelactone + H2O <=> 2-Chloro-5-methylmaleylacetate (R09222, EC 3.1.1.45). Catalysed by carboxymethylenebutenolidase: KPNIH10_00915.

The pathway described above: Toluene degradation - Klebsiella pneumoniae subsp. pneumoniae KPNIH10
KEGG pathway kpc00623
Class: Metabolism > Xenobiotics biodegradation and metabolism
